long-chain fatty acid activation in an organism or community that the file does not name
Subsystem of Mada85 (Talon-Jost/SynCom), a genome-scale metabolic model of an organism or community that the file does not name. It holds 33 reactions and 5 genes.

reaction | equation | compartment | EC | gene rule | PMID
Butanoate:CoA ligase (AMP-forming) | ATP + CoA + Butyrate → PPi + H+ + AMP + Butyryl-CoA | cytosol | 6.2.1.2, 6.2.1.3 | gnl_DSMZ_unitig_0_quiver_consensus_1211454_1209952 or gnl_DSMZ_unitig_0_quiver_consensus_3286483_3284906 or gnl_DSMZ_unitig_0_quiver_consensus_3289985_3288405 or gnl_DSMZ_unitig_0_quiver_consensus_516706_518142 or gnl_DSMZ_unitig_0_quiver_consensus_912892_911357 | -
Palmitate:CoA ligase (AMP-forming) | ATP + CoA + Palmitate → PPi + H+ + AMP + Palmitoyl-CoA | cytosol | 6.2.1.2, 6.2.1.3 | gnl_DSMZ_unitig_0_quiver_consensus_1211454_1209952 or gnl_DSMZ_unitig_0_quiver_consensus_3286483_3284906 or gnl_DSMZ_unitig_0_quiver_consensus_3289985_3288405 or gnl_DSMZ_unitig_0_quiver_consensus_516706_518142 or gnl_DSMZ_unitig_0_quiver_consensus_912892_911357 | -
FACOAL140(ISO) | ATP + CoA + fa1 → PPi + AMP + fa1coa | cytosol | 6.2.1.2, 6.2.1.3 | gnl_DSMZ_unitig_0_quiver_consensus_1211454_1209952 or gnl_DSMZ_unitig_0_quiver_consensus_3286483_3284906 or gnl_DSMZ_unitig_0_quiver_consensus_3289985_3288405 or gnl_DSMZ_unitig_0_quiver_consensus_516706_518142 or gnl_DSMZ_unitig_0_quiver_consensus_912892_911357 | -
FACOAL150(anteiso) | ATP + CoA + fa4 → PPi + AMP + fa4coa | cytosol | 6.2.1.2, 6.2.1.3 | gnl_DSMZ_unitig_0_quiver_consensus_1211454_1209952 or gnl_DSMZ_unitig_0_quiver_consensus_3286483_3284906 or gnl_DSMZ_unitig_0_quiver_consensus_3289985_3288405 or gnl_DSMZ_unitig_0_quiver_consensus_516706_518142 or gnl_DSMZ_unitig_0_quiver_consensus_912892_911357 | -
FACOAL150(ISO) | ATP + CoA + fa3 → PPi + AMP + fa3coa | cytosol | 6.2.1.2, 6.2.1.3 | gnl_DSMZ_unitig_0_quiver_consensus_1211454_1209952 or gnl_DSMZ_unitig_0_quiver_consensus_3286483_3284906 or gnl_DSMZ_unitig_0_quiver_consensus_3289985_3288405 or gnl_DSMZ_unitig_0_quiver_consensus_516706_518142 or gnl_DSMZ_unitig_0_quiver_consensus_912892_911357 | -
FACOAL160(ISO) | ATP + CoA + fa6 → PPi + AMP + fa6coa | cytosol | 6.2.1.2, 6.2.1.3 | gnl_DSMZ_unitig_0_quiver_consensus_1211454_1209952 or gnl_DSMZ_unitig_0_quiver_consensus_3286483_3284906 or gnl_DSMZ_unitig_0_quiver_consensus_3289985_3288405 or gnl_DSMZ_unitig_0_quiver_consensus_516706_518142 or gnl_DSMZ_unitig_0_quiver_consensus_912892_911357 | -
FACOAL170(anteiso) | ATP + CoA + fa12 → PPi + AMP + fa12coa | cytosol | 6.2.1.2, 6.2.1.3 | gnl_DSMZ_unitig_0_quiver_consensus_1211454_1209952 or gnl_DSMZ_unitig_0_quiver_consensus_3286483_3284906 or gnl_DSMZ_unitig_0_quiver_consensus_3289985_3288405 or gnl_DSMZ_unitig_0_quiver_consensus_516706_518142 or gnl_DSMZ_unitig_0_quiver_consensus_912892_911357 | -
FACOAL170(ISO) | ATP + CoA + fa11 → PPi + AMP + fa11coa | cytosol | 6.2.1.2, 6.2.1.3 | gnl_DSMZ_unitig_0_quiver_consensus_1211454_1209952 or gnl_DSMZ_unitig_0_quiver_consensus_3286483_3284906 or gnl_DSMZ_unitig_0_quiver_consensus_3289985_3288405 or gnl_DSMZ_unitig_0_quiver_consensus_516706_518142 or gnl_DSMZ_unitig_0_quiver_consensus_912892_911357 | -
acyl-coenzyme A ligase | ATP + CoA + Myristic acid → PPi + H+ + AMP + Myristoyl-CoA | cytosol | 6.2.1.2, 6.2.1.3 | gnl_DSMZ_unitig_0_quiver_consensus_1211454_1209952 or gnl_DSMZ_unitig_0_quiver_consensus_3286483_3284906 or gnl_DSMZ_unitig_0_quiver_consensus_3289985_3288405 or gnl_DSMZ_unitig_0_quiver_consensus_516706_518142 or gnl_DSMZ_unitig_0_quiver_consensus_912892_911357 | -
fatty-acid-CoA ligase (decanoate transport via vectoral Co-A coupling) | ATP [cytosol] + CoA [cytosol] + H+ [extracellular space] + Decanoate [extracellular space] → PPi [cytosol] + 2 H+ [cytosol] + AMP [cytosol] + Decanoyl-CoA [cytosol] | several | 6.2.1.2, 6.2.1.3 | gnl_DSMZ_unitig_0_quiver_consensus_1211454_1209952 or gnl_DSMZ_unitig_0_quiver_consensus_3286483_3284906 or gnl_DSMZ_unitig_0_quiver_consensus_3289985_3288405 or gnl_DSMZ_unitig_0_quiver_consensus_516706_518142 or gnl_DSMZ_unitig_0_quiver_consensus_912892_911357 | -
fatty-acid-CoA ligase (dodecanoate transport via vectoral Co-A coupling) | ATP [cytosol] + CoA [cytosol] + H+ [extracellular space] + ddca [extracellular space] → PPi [cytosol] + 2 H+ [cytosol] + AMP [cytosol] + Lauroyl-CoA [cytosol] | several | 6.2.1.2, 6.2.1.3 | gnl_DSMZ_unitig_0_quiver_consensus_1211454_1209952 or gnl_DSMZ_unitig_0_quiver_consensus_3286483_3284906 or gnl_DSMZ_unitig_0_quiver_consensus_3289985_3288405 or gnl_DSMZ_unitig_0_quiver_consensus_516706_518142 or gnl_DSMZ_unitig_0_quiver_consensus_912892_911357 | -
fatty-acid-CoA ligase (tetradecanoate transport via vectoral Co-A coupling) | ATP [cytosol] + CoA [cytosol] + H+ [extracellular space] + Myristic acid [extracellular space] → PPi [cytosol] + 2 H+ [cytosol] + AMP [cytosol] + Myristoyl-CoA [cytosol] | several | 6.2.1.2, 6.2.1.3 | gnl_DSMZ_unitig_0_quiver_consensus_1211454_1209952 or gnl_DSMZ_unitig_0_quiver_consensus_3286483_3284906 or gnl_DSMZ_unitig_0_quiver_consensus_3289985_3288405 or gnl_DSMZ_unitig_0_quiver_consensus_516706_518142 or gnl_DSMZ_unitig_0_quiver_consensus_912892_911357 | -
fatty-acid-CoA ligase (tetradecenoate transport via vectoral Co-A coupling) | ATP [cytosol] + CoA [cytosol] + H+ [extracellular space] + tetradecenoate [extracellular space] → PPi [cytosol] + H+ [cytosol] + AMP [cytosol] + Tetradecenoyl-CoA [cytosol] | several | 6.2.1.2, 6.2.1.3 | gnl_DSMZ_unitig_0_quiver_consensus_1211454_1209952 or gnl_DSMZ_unitig_0_quiver_consensus_3286483_3284906 or gnl_DSMZ_unitig_0_quiver_consensus_3289985_3288405 or gnl_DSMZ_unitig_0_quiver_consensus_516706_518142 or gnl_DSMZ_unitig_0_quiver_consensus_912892_911357 | -
fatty-acid-CoA ligase (hexadecanoate transport via vectoral Co-A coupling) | ATP [cytosol] + CoA [cytosol] + H+ [extracellular space] + Palmitate [extracellular space] → PPi [cytosol] + 2 H+ [cytosol] + AMP [cytosol] + Palmitoyl-CoA [cytosol] | several | 6.2.1.2, 6.2.1.3 | gnl_DSMZ_unitig_0_quiver_consensus_1211454_1209952 or gnl_DSMZ_unitig_0_quiver_consensus_3286483_3284906 or gnl_DSMZ_unitig_0_quiver_consensus_3289985_3288405 or gnl_DSMZ_unitig_0_quiver_consensus_516706_518142 or gnl_DSMZ_unitig_0_quiver_consensus_912892_911357 | -
fatty-acid-CoA ligase (hexadecenoate transport via vectoral Co-A coupling) | ATP [cytosol] + CoA [cytosol] + H+ [extracellular space] + hexadecenoate [extracellular space] → PPi [cytosol] + H+ [cytosol] + AMP [cytosol] + Hexadecenoyl-CoA [cytosol] | several | 6.2.1.2, 6.2.1.3 | gnl_DSMZ_unitig_0_quiver_consensus_1211454_1209952 or gnl_DSMZ_unitig_0_quiver_consensus_3286483_3284906 or gnl_DSMZ_unitig_0_quiver_consensus_3289985_3288405 or gnl_DSMZ_unitig_0_quiver_consensus_516706_518142 or gnl_DSMZ_unitig_0_quiver_consensus_912892_911357 | -
fatty-acid-CoA ligase (octadecanoate transport via vectoral Co-A coupling) | ATP [cytosol] + CoA [cytosol] + H+ [extracellular space] + ocdca [extracellular space] → PPi [cytosol] + 2 H+ [cytosol] + AMP [cytosol] + strcoa [cytosol] | several | 6.2.1.2, 6.2.1.3 | gnl_DSMZ_unitig_0_quiver_consensus_1211454_1209952 or gnl_DSMZ_unitig_0_quiver_consensus_3286483_3284906 or gnl_DSMZ_unitig_0_quiver_consensus_3289985_3288405 or gnl_DSMZ_unitig_0_quiver_consensus_516706_518142 or gnl_DSMZ_unitig_0_quiver_consensus_912892_911357 | -
fatty-acid-CoA ligase (octadecenoate transport via vectoral Co-A coupling) | ATP [cytosol] + CoA [cytosol] + H+ [extracellular space] + octadecenoate [extracellular space] → PPi [cytosol] + H+ [cytosol] + AMP [cytosol] + Octadecenoyl-CoA [cytosol] | several | 6.2.1.2, 6.2.1.3 | gnl_DSMZ_unitig_0_quiver_consensus_1211454_1209952 or gnl_DSMZ_unitig_0_quiver_consensus_3286483_3284906 or gnl_DSMZ_unitig_0_quiver_consensus_3289985_3288405 or gnl_DSMZ_unitig_0_quiver_consensus_516706_518142 or gnl_DSMZ_unitig_0_quiver_consensus_912892_911357 | -
fatty-acid-CoA ligase (hexanoate transport via vectoral Co-A coupling) | ATP [cytosol] + CoA [cytosol] + H+ [extracellular space] + Hexanoate [extracellular space] → PPi [cytosol] + 2 H+ [cytosol] + AMP [cytosol] + Hexanoyl-CoA [cytosol] | several | 6.2.1.2, 6.2.1.3 | gnl_DSMZ_unitig_0_quiver_consensus_1211454_1209952 or gnl_DSMZ_unitig_0_quiver_consensus_3286483_3284906 or gnl_DSMZ_unitig_0_quiver_consensus_3289985_3288405 or gnl_DSMZ_unitig_0_quiver_consensus_516706_518142 or gnl_DSMZ_unitig_0_quiver_consensus_912892_911357 | -
fatty-acid-CoA ligase (octanoate transport via vectoral Co-A coupling) | ATP [cytosol] + CoA [cytosol] + H+ [extracellular space] + octanoate [extracellular space] → PPi [cytosol] + 2 H+ [cytosol] + AMP [cytosol] + Octanoyl-CoA [cytosol] | several | 6.2.1.2, 6.2.1.3 | gnl_DSMZ_unitig_0_quiver_consensus_1211454_1209952 or gnl_DSMZ_unitig_0_quiver_consensus_3286483_3284906 or gnl_DSMZ_unitig_0_quiver_consensus_3289985_3288405 or gnl_DSMZ_unitig_0_quiver_consensus_516706_518142 or gnl_DSMZ_unitig_0_quiver_consensus_912892_911357 | -
octanoyl-CoA ligase | ATP + CoA + octanoate → PPi + H+ + AMP + Octanoyl-CoA | cytosol | 6.2.1.2, 6.2.1.3 | gnl_DSMZ_unitig_0_quiver_consensus_1211454_1209952 or gnl_DSMZ_unitig_0_quiver_consensus_3286483_3284906 or gnl_DSMZ_unitig_0_quiver_consensus_3289985_3288405 or gnl_DSMZ_unitig_0_quiver_consensus_516706_518142 or gnl_DSMZ_unitig_0_quiver_consensus_912892_911357 | -
fatty-acid--CoA ligase (octadecynoate) | ATP + CoA + octadecynoate → PPi + AMP + Octadecynoyl-CoA | cytosol | 6.2.1.2, 6.2.1.3 | gnl_DSMZ_unitig_0_quiver_consensus_1211454_1209952 or gnl_DSMZ_unitig_0_quiver_consensus_3286483_3284906 or gnl_DSMZ_unitig_0_quiver_consensus_3289985_3288405 or gnl_DSMZ_unitig_0_quiver_consensus_516706_518142 or gnl_DSMZ_unitig_0_quiver_consensus_912892_911357 | -
acyl-coenzyme A ligase | ATP + CoA + ocdca → PPi + H+ + AMP + strcoa | cytosol | 6.2.1.2, 6.2.1.3 | gnl_DSMZ_unitig_0_quiver_consensus_1211454_1209952 or gnl_DSMZ_unitig_0_quiver_consensus_3286483_3284906 or gnl_DSMZ_unitig_0_quiver_consensus_3289985_3288405 or gnl_DSMZ_unitig_0_quiver_consensus_516706_518142 or gnl_DSMZ_unitig_0_quiver_consensus_912892_911357 | -
acyl-coenzyme A ligase | ATP + CoA + ddca → PPi + H+ + AMP + Lauroyl-CoA | cytosol | 6.2.1.2, 6.2.1.3 | gnl_DSMZ_unitig_0_quiver_consensus_1211454_1209952 or gnl_DSMZ_unitig_0_quiver_consensus_3286483_3284906 or gnl_DSMZ_unitig_0_quiver_consensus_3289985_3288405 or gnl_DSMZ_unitig_0_quiver_consensus_516706_518142 or gnl_DSMZ_unitig_0_quiver_consensus_912892_911357 | -
fatty-acid--CoA ligase (decanoate), peroxisomal | ATP + CoA + Decanoate → PPi + H+ + AMP + Decanoyl-CoA | cytosol | 6.2.1.2, 6.2.1.3 | gnl_DSMZ_unitig_0_quiver_consensus_1211454_1209952 or gnl_DSMZ_unitig_0_quiver_consensus_3286483_3284906 or gnl_DSMZ_unitig_0_quiver_consensus_3289985_3288405 or gnl_DSMZ_unitig_0_quiver_consensus_516706_518142 or gnl_DSMZ_unitig_0_quiver_consensus_912892_911357 | -
fatty-acid--CoA ligase (Iso-C16:1) | ATP + CoA + Fatty acid (Iso-C16:1) ⇌ PPi + H+ + AMP + Iso-C16:1 CoA | cytosol | 6.2.1.2, 6.2.1.3 | gnl_DSMZ_unitig_0_quiver_consensus_1211454_1209952 or gnl_DSMZ_unitig_0_quiver_consensus_3286483_3284906 or gnl_DSMZ_unitig_0_quiver_consensus_3289985_3288405 or gnl_DSMZ_unitig_0_quiver_consensus_516706_518142 or gnl_DSMZ_unitig_0_quiver_consensus_912892_911357 | -
fatty-acid--CoA ligase (anteiso-C17:1) | ATP + CoA + Fatty acid (Anteiso-C17:1) ⇌ PPi + H+ + AMP + Anteiso-C17:1 CoA | cytosol | 6.2.1.2, 6.2.1.3 | gnl_DSMZ_unitig_0_quiver_consensus_1211454_1209952 or gnl_DSMZ_unitig_0_quiver_consensus_3286483_3284906 or gnl_DSMZ_unitig_0_quiver_consensus_3289985_3288405 or gnl_DSMZ_unitig_0_quiver_consensus_516706_518142 or gnl_DSMZ_unitig_0_quiver_consensus_912892_911357 | -
fatty-acid--CoA ligase (Iso-C17:1) | ATP + CoA + Fatty acid (Iso-C17:1) ⇌ PPi + H+ + AMP + Iso-C17:1 CoA | cytosol | 6.2.1.2, 6.2.1.3 | gnl_DSMZ_unitig_0_quiver_consensus_1211454_1209952 or gnl_DSMZ_unitig_0_quiver_consensus_3286483_3284906 or gnl_DSMZ_unitig_0_quiver_consensus_3289985_3288405 or gnl_DSMZ_unitig_0_quiver_consensus_516706_518142 or gnl_DSMZ_unitig_0_quiver_consensus_912892_911357 | -
fatty-acid--CoA ligase (Iso-C14:0) | ATP + CoA + fa1 → PPi + AMP + Iso-C14:0 CoA | cytosol | 6.2.1.2, 6.2.1.3 | gnl_DSMZ_unitig_0_quiver_consensus_1211454_1209952 or gnl_DSMZ_unitig_0_quiver_consensus_3286483_3284906 or gnl_DSMZ_unitig_0_quiver_consensus_3289985_3288405 or gnl_DSMZ_unitig_0_quiver_consensus_516706_518142 or gnl_DSMZ_unitig_0_quiver_consensus_912892_911357 | -
fatty-acid--CoA ligase (anteiso-C15:0) | ATP + CoA + fa4 → PPi + AMP + Anteiso-C15:0 CoA | cytosol | 6.2.1.2, 6.2.1.3 | gnl_DSMZ_unitig_0_quiver_consensus_1211454_1209952 or gnl_DSMZ_unitig_0_quiver_consensus_3286483_3284906 or gnl_DSMZ_unitig_0_quiver_consensus_3289985_3288405 or gnl_DSMZ_unitig_0_quiver_consensus_516706_518142 or gnl_DSMZ_unitig_0_quiver_consensus_912892_911357 | -
fatty-acid--CoA ligase (Iso-C15:0) | ATP + CoA + fa3 → PPi + AMP + Iso-C15:0 CoA | cytosol | 6.2.1.2, 6.2.1.3 | gnl_DSMZ_unitig_0_quiver_consensus_1211454_1209952 or gnl_DSMZ_unitig_0_quiver_consensus_3286483_3284906 or gnl_DSMZ_unitig_0_quiver_consensus_3289985_3288405 or gnl_DSMZ_unitig_0_quiver_consensus_516706_518142 or gnl_DSMZ_unitig_0_quiver_consensus_912892_911357 | -
fatty-acid--CoA ligase (Iso-C16:0) | ATP + CoA + fa6 → PPi + AMP + Iso-C16:0 CoA | cytosol | 6.2.1.2, 6.2.1.3 | gnl_DSMZ_unitig_0_quiver_consensus_1211454_1209952 or gnl_DSMZ_unitig_0_quiver_consensus_3286483_3284906 or gnl_DSMZ_unitig_0_quiver_consensus_3289985_3288405 or gnl_DSMZ_unitig_0_quiver_consensus_516706_518142 or gnl_DSMZ_unitig_0_quiver_consensus_912892_911357 | -
fatty-acid--CoA ligase (Iso-C17:0) | ATP + CoA + fa11 → PPi + AMP + Iso-C17:0 CoA | cytosol | 6.2.1.2, 6.2.1.3 | gnl_DSMZ_unitig_0_quiver_consensus_1211454_1209952 or gnl_DSMZ_unitig_0_quiver_consensus_3286483_3284906 or gnl_DSMZ_unitig_0_quiver_consensus_3289985_3288405 or gnl_DSMZ_unitig_0_quiver_consensus_516706_518142 or gnl_DSMZ_unitig_0_quiver_consensus_912892_911357 | -
acyl coa transferase (c18:1(c9)) | ATP + CoA + Oleate → PPi + H+ + AMP + cis-octadec-9-enoyl-coa | cytosol | 6.2.1.2, 6.2.1.3 | gnl_DSMZ_unitig_0_quiver_consensus_1211454_1209952 or gnl_DSMZ_unitig_0_quiver_consensus_3286483_3284906 or gnl_DSMZ_unitig_0_quiver_consensus_3289985_3288405 or gnl_DSMZ_unitig_0_quiver_consensus_516706_518142 or gnl_DSMZ_unitig_0_quiver_consensus_912892_911357 | -

Genes: gnl_DSMZ_unitig_0_quiver_consensus_1211454_1209952, gnl_DSMZ_unitig_0_quiver_consensus_3286483_3284906, gnl_DSMZ_unitig_0_quiver_consensus_3289985_3288405, gnl_DSMZ_unitig_0_quiver_consensus_516706_518142, gnl_DSMZ_unitig_0_quiver_consensus_912892_911357